Fatty acid biosynthesis in Phocaeicola plebeius DSM 17135
Subsystem of . (ModelSEED/MicrobiomeNotebooks), a genome-scale metabolic model of Phocaeicola plebeius DSM 17135. It holds 38 reactions and 17 genes.
The model file names no subsystems; reactions are grouped by the subsystem or pathway that their identifiers have in BiGG, VMH, KEGG or MetaCyc, so a group may be only a fragment of its pathway.

1. (3R)-3-Hydroxybutanoyl-[acyl-carrier-protein] hydro-lyase, EC 2.3.1.85, 2.3.1.86, 4.2.1.58
   (R)-3-Hydroxyoctanoyl-[acyl-carrier protein] ⇌ H2O + (2E)-Octenoyl-[acp]  (cytosol)
   Genes: CDLIDF_08460

2. Octanoyl-[acyl-carrier protein]:malonyl-CoA C-acyltransferase(decarboxylating, oxoacyl- and enoyl-reducing), EC 1.3.1.9, 2.3.1.86
   NADH + H+ + (2E)-Octenoyl-[acp] → NAD + Octanoyl-ACP  (cytosol)
   Genes: CDLIDF_08580

3. fatty-acyl-ACP hydrolase, EC 3.1.2.-, 3.1.2.14
   H2O + Octanoyl-ACP → H+ + octanoate + ACP  (cytosol)
   Genes: CDLIDF_10725

4. [Acyl-carrier-protein] acetyltransferase
   CoA + H+ + hexadecanoyl-acp ⇌ Palmitoyl-CoA + ACP  (cytosol)
   Genes: CDLIDF_09520

5. Malonyl-CoA:[acyl-carrier-protein] S-malonyltransferase, EC 2.3.1.39, 2.3.1.85, 2.3.1.86
   H+ + Malonyl-CoA + ACP ⇌ CoA + Malonyl-acyl-carrierprotein-  (cytosol)
   Genes: (CDLIDF_04400 or CDLIDF_13995) and CDLIDF_09520

6. butyryl-[acyl-carrier protein]:malonyl-[acyl-carrier-protein] C-acyltransferase (decarboxylating), EC 2.3.1.179, 2.3.1.180, 2.3.1.41
   Butyryl-ACP + Malonyl-acyl-carrierprotein- → CO2 + 3-Oxohexanoyl-[acp] + ACP  (cytosol)
   Genes: CDLIDF_06570 or CDLIDF_14000 or CDLIDF_04405

7. (3R)-3-Hydroxyhexanoyl-[acyl-carrier-protein]:NADP+ oxidoreductase, EC 1.1.1.100, 2.3.1.85, 2.3.1.86
   NADP + D-3-Hydroxyhexanoyl-[acp] ⇌ NADPH + 3-Oxohexanoyl-[acp]  (cytosol)
   Genes: CDLIDF_07415 or CDLIDF_07415

8. acetyl-CoA:[acyl-carrier-protein] S-acetyltransferase, EC 2.3.1.179, 2.3.1.180, 2.3.1.38
   Acetyl-CoA + ACP ⇌ CoA + Acetyl-ACP  (cytosol)
   Genes: CDLIDF_04400 or CDLIDF_13995

9. Acyl-[acyl-carrier-protein]:malonyl-[acyl-carrier-protein] C-acyltransferase (decarboxylating), EC 2.3.1.179, 2.3.1.180, 2.3.1.41
   Malonyl-acyl-carrierprotein- + Acetyl-ACP → CO2 + Acetoacetyl-ACP + ACP  (cytosol)
   Genes: CDLIDF_06570 or CDLIDF_14000 or CDLIDF_04405

10. (3R)-3-Hydroxybutanoyl-[acyl-carrier protein]:NADP+ oxidoreductase, EC 1.1.1.100, 2.3.1.85, 2.3.1.86
   NADP + (R)-3-Hydroxybutanoyl-[acyl-carrier protein] ⇌ NADPH + Acetoacetyl-ACP  (cytosol)
   Genes: CDLIDF_07415 or CDLIDF_07415

11. hexanoyl-[acyl-carrier protein]:malonyl-[acyl-carrier-protein] C-acyltransferase (decarboxylating), EC 2.3.1.179, 2.3.1.180, 2.3.1.41
   H+ + Hexanoyl-ACP + Malonyl-acyl-carrierprotein- → CO2 + 3-oxooctanoyl-acp + ACP  (cytosol)
   Genes: CDLIDF_06570 or CDLIDF_14000 or CDLIDF_04405

12. (3R)-3-Hydroxyoctanoyl-[acyl-carrier-protein]:NADP+ oxidoreductase, EC 1.1.1.100, 2.3.1.85, 2.3.1.86
   NADP + (R)-3-Hydroxyoctanoyl-[acyl-carrier protein] ⇌ NADPH + H+ + 3-oxooctanoyl-acp  (cytosol)
   Genes: CDLIDF_07415 or CDLIDF_07415

13. FabH, EC 2.3.1.180
   Acetyl-CoA + Malonyl-acyl-carrierprotein- → CoA + CO2 + Acetoacetyl-ACP  (cytosol)
   Genes: CDLIDF_06570

14. Decanoyl-[acyl-carrier protein]:malonyl-[acyl-carrier-protein] C-acyltransferase (decarboxylating), EC 2.3.1.179, 2.3.1.180, 2.3.1.41
   Decanoyl-ACP + Malonyl-acyl-carrierprotein- → CO2 + 3-oxododecanoyl-acp + ACP  (cytosol)
   Genes: CDLIDF_06570 or CDLIDF_14000 or CDLIDF_04405

15. (3R)-3-Hydroxydodecanoyl-[acyl-carrier-protein]:NADP+ oxidoreductase, EC 1.1.1.100, 2.3.1.85, 2.3.1.86
   NADP + D-3-Hydroxydodecanoyl-[acp] ⇌ NADPH + 3-oxododecanoyl-acp  (cytosol)
   Genes: CDLIDF_07415 or CDLIDF_07415

16. dodecanoyl-[acyl-carrier-protein]:malonyl-[acyl-carrier-protein] C-acyltransferase (decarboxylating), EC 2.3.1.179, 2.3.1.180, 2.3.1.41
   Dodecanoyl-ACP + Malonyl-acyl-carrierprotein- → CO2 + 3-oxotetradecanoyl-acp + ACP  (cytosol)
   Genes: CDLIDF_06570 or CDLIDF_14000 or CDLIDF_04405

17. (3R)-3-Hydroxytetradecanoyl-[acyl-carrier-protein]:NADP+ oxidoreductase, EC 1.1.1.100, 2.3.1.85, 2.3.1.86
   NADP + HMA ⇌ NADPH + 3-oxotetradecanoyl-acp  (cytosol)
   Genes: CDLIDF_07415 or CDLIDF_07415

18. Tetradecanoyl-[acyl-carrier protein]:malonyl-[acyl-carrier-protein] C-acyltransferase (decarboxylating), EC 2.3.1.179, 2.3.1.180, 2.3.1.41
   Myristoyl-ACP + Malonyl-acyl-carrierprotein- → CO2 + 3-oxohexadecanoyl-acp + ACP  (cytosol)
   Genes: CDLIDF_06570 or CDLIDF_14000 or CDLIDF_04405

19. (3R)-3-Hydroxypalmitoyl-[acyl-carrier-protein]:NADP+ oxidoreductase, EC 1.1.1.100, 2.3.1.85, 2.3.1.86
   NADP + R-3-hydroxypalmitoyl-acyl-carrierprotein- ⇌ NADPH + 3-oxohexadecanoyl-acp  (cytosol)
   Genes: CDLIDF_07415 or CDLIDF_07415

20. Octanoyl-[acyl-carrier protein]:malonyl-[acyl-carrier-protein] C-acyltransferase (decarboxylating), EC 2.3.1.179, 2.3.1.180, 2.3.1.41
   Octanoyl-ACP + Malonyl-acyl-carrierprotein- → CO2 + 3-oxodecanoyl-acp + ACP  (cytosol)
   Genes: CDLIDF_06570 or CDLIDF_14000 or CDLIDF_04405

21. (3R)-3-Hydroxydecanoyl-[acyl-carrier-protein]:NADP+ oxidoreductase, EC 1.1.1.100, 2.3.1.85, 2.3.1.86
   NADP + (R)-3-Hydroxydecanoyl-[acyl-carrier protein] ⇌ NADPH + H+ + 3-oxodecanoyl-acp  (cytosol)
   Genes: CDLIDF_07415 or CDLIDF_07415

22. (3R)-3-Hydroxybutanoyl-[acyl-carrier-protein] hydro-lyase, EC 4.2.1.58
   (R)-3-Hydroxybutanoyl-[acyl-carrier protein] ⇌ H2O + But-2-enoyl-[acyl-carrier protein]  (cytosol)
   Genes: CDLIDF_08460

23. Butyryl-[acyl-carrier protein]:malonyl-CoA C-acyltransferase(decarboxylating, oxoacyl- and enoyl-reducing), EC 1.3.1.9, 2.3.1.86
   NADH + 2 H+ + But-2-enoyl-[acyl-carrier protein] → NAD + Butyryl-ACP  (cytosol)
   Genes: CDLIDF_08580

24. (3R)-3-Hydroxypalmitoyl-[acyl-carrier-protein] hydro-lyase, EC 2.3.1.85, 2.3.1.86, 4.2.1.59
   HMA ⇌ H2O + (2E)-Tetradecenoyl-[acp]  (cytosol)
   Genes: CDLIDF_08460

25. Tetradecanoyl-[acyl-carrier protein]:malonyl-CoA C-acyltransferase(decarboxylating, oxoacyl- and enoyl-reducing), EC 1.3.1.9, 2.3.1.86
   NADH + 2 H+ + (2E)-Tetradecenoyl-[acp] → NAD + Myristoyl-ACP  (cytosol)
   Genes: CDLIDF_08580

26. (3R)-3-Hydroxybutanoyl-[acyl-carrier-protein] hydro-lyase, EC 2.3.1.85, 2.3.1.86, 4.2.1.58
   D-3-Hydroxyhexanoyl-[acp] ⇌ H2O + (2E)-Hexenoyl-[acp]  (cytosol)
   Genes: CDLIDF_08460

27. Hexanoyl-[acyl-carrier protein]:malonyl-CoA C-acyltransferase(decarboxylating, oxoacyl- and enoyl-reducing), EC 1.3.1.9, 2.3.1.86
   NADH + H+ + (2E)-Hexenoyl-[acp] → NAD + Hexanoyl-ACP  (cytosol)
   Genes: CDLIDF_08580

28. (3R)-3-Hydroxybutanoyl-[acyl-carrier-protein] hydro-lyase, EC 2.3.1.85, 2.3.1.86, 4.2.1.58
   D-3-Hydroxydodecanoyl-[acp] ⇌ H2O + (2E)-Dodecenoyl-[acp]  (cytosol)
   Genes: CDLIDF_08460

29. Dodecanoyl-[acyl-carrier protein]:malonyl-CoA C-acyltransferase(decarboxylating, oxoacyl- and enoyl-reducing), EC 1.3.1.9, 2.3.1.86
   NADH + 2 H+ + (2E)-Dodecenoyl-[acp] → NAD + Dodecanoyl-ACP  (cytosol)
   Genes: CDLIDF_08580

30. Dodecanoyl-[acyl-carrier-protein] hydrolase, EC 3.1.2.14, 3.1.2.21
   H2O + Dodecanoyl-ACP → H+ + ddca + ACP  (cytosol)
   Genes: CDLIDF_10725

31. Acetyl-CoA:carbon-dioxide ligase (ADP-forming), EC 6.4.1.2
   ATP + Acetyl-CoA + H2CO3 → ADP + Phosphate + H+ + Malonyl-CoA  (cytosol)
   Genes: CDLIDF_17280 or CDLIDF_17275 or CDLIDF_17275

32. (3R)-3-Hydroxypalmitoyl-[acyl-carrier-protein] hydro-lyase, EC 2.3.1.85, 2.3.1.86, 4.2.1.61
   R-3-hydroxypalmitoyl-acyl-carrierprotein- ⇌ H2O + (2E)-Hexadecenoyl-[acp]  (cytosol)
   Genes: CDLIDF_08460

33. Hexadecanoyl-[acyl-carrier protein]:malonyl-CoA C-acyltransferase(decarboxylating, oxoacyl- and enoyl-reducing), EC 1.3.1.9, 2.3.1.86
   NADH + H+ + (2E)-Hexadecenoyl-[acp] → NAD + hexadecanoyl-acp  (cytosol)
   Genes: CDLIDF_08580

34. Oleoyl-[acyl-carrier-protein] hydrolase, EC 2.3.1.85, 3.1.2.14
   H2O + hexadecanoyl-acp → Palmitate + ACP  (cytosol)
   Genes: CDLIDF_10725

35. Palmitate:CoA ligase (AMP-forming), EC 6.2.1.3
   ATP + CoA + Palmitate → PPi + AMP + H+ + Palmitoyl-CoA  (cytosol)
   Genes: CDLIDF_06770 or CDLIDF_09510 or CDLIDF_09910 or CDLIDF_09915 or CDLIDF_14190

36. (3R)-3-Hydroxybutanoyl-[acyl-carrier-protein] hydro-lyase, EC 2.3.1.85, 2.3.1.86, 4.2.1.58
   (R)-3-Hydroxydecanoyl-[acyl-carrier protein] ⇌ H2O + H+ + (2E)-Decenoyl-[acp]  (cytosol)
   Genes: CDLIDF_08460

37. Decanoyl-[acyl-carrier protein]:malonyl-CoA C-acyltransferase(decarboxylating, oxoacyl- and enoyl-reducing), EC 1.3.1.9, 2.3.1.86
   NADH + 2 H+ + (2E)-Decenoyl-[acp] → NAD + Decanoyl-ACP  (cytosol)
   Genes: CDLIDF_08580

38. fatty-acyl-ACP hydrolase, EC 3.1.2.-, 3.1.2.14
   H2O + Decanoyl-ACP → H+ + Decanoate + ACP  (cytosol)
   Genes: CDLIDF_10725